One subsystem of NT5014 (franciscozorrilla/melanie_screen_GEMs), a genome-scale metabolic model of an organism or community that the file does not name: 11 reactions and 10 genes.
The model file names no subsystems; reactions are grouped by the subsystem or pathway that their identifiers have in BiGG, VMH, KEGG or MetaCyc, so a group may be only a fragment of its pathway.

reaction | equation | compartment | EC | gene rule | PMID
Alanine glyoxylate aminotransferase  irreversible | L-Alanine + Glyoxylate <=> Glycine + Pyruvate | cytosol | 2.6.1.44 | - | -
Glycine hydroxymethyltransferase, reversible | L-Serine + 5,6,7,8-Tetrahydrofolate <=> Glycine + H2O + 5,10-Methylenetetrahydrofolate | cytosol | 2.1.2.1 | NZ_DS499577_1_404 | -
Glycine C-acetyltransferase | Acetyl-CoA + Glycine <=> L-2-Amino-3-oxobutanoate + CoA | cytosol | 2.3.1.37 | NZ_DS499577_1_527 or NZ_DS499577_1_750 | -
D-serine dehydrogenase | NADP+ + D-Serine <=> 2-Aminomalonate semialdehyde + H+ + NADPH | cytosol | - | NZ_DS499579_1_553 | -
L-serine dehydrogenase | NADP+ + L-Serine <=> 2-Aminomalonate semialdehyde + H+ + NADPH | cytosol | 1.1.1.276 | NZ_DS499579_1_553 | -
Glycerate kinase | ATP + (R)-Glycerate => D-Glycerate 2-phosphate + ADP + H+ | cytosol | 2.7.1.31 | - | -
Phosphoglycerate dehydrogenase | 3-Phospho-D-glycerate + NAD+ => 3-Phosphohydroxypyruvate + H+ + NADH | cytosol | 1.1.1.95 | NZ_DS499577_1_332 or NZ_DS499579_1_292 | -
Phosphoserine transaminase | 3-Phosphohydroxypyruvate + L-Glutamate => 2-Oxoglutarate + O-Phospho-L-serine | cytosol | 2.6.1.52 | NZ_DS499579_1_291 | -
Phosphoserine phosphatase (L-serine) | H2O + O-Phospho-L-serine => Phosphate + L-Serine | cytosol | 3.1.3.3 | NZ_DS499579_1_249 | -
L-serine deaminase | L-Serine => Ammonium + Pyruvate | cytosol | 4.3.1.19 | NZ_DS499579_1_282 or NZ_DS499580_1_210 | -
D-serine deaminase | D-Serine => Ammonium + Pyruvate | cytosol | 4.3.1.18 | NZ_DS499580_1_210 | -

Subsystem: Glycine and Serine Metabolism